SR_RA_Cellulose (itsamit/BovineGut): Tryptophan metabolism
Organism: an organism or community that the file does not name
5 reactions and 3 genes.
The model file names no subsystems; reactions are grouped by the subsystem or pathway that their identifiers have in BiGG, VMH, KEGG or MetaCyc, so a group may be only a fragment of its pathway.

1. rxn03366, EC 1.2.1.-
   5-(2'-Formylethyl)-4,6-dihydroxypicolinate + H2O + NADP <-> 5-(2'-Carboxyethyl)-4,6-dihydroxypicolinate + NADPH + 2 H+  (c0sr)
   Genes: fig|6666666.1104745.peg.569

2. rxn03365, EC 1.2.1.-
   H2O + NAD + 5-(2'-Formylethyl)-4,6-dihydroxypicolinate <-> NADH + 2 H+ + 5-(2'-Carboxyethyl)-4,6-dihydroxypicolinate  (c0sr)
   Genes: fig|6666666.1104745.peg.569

3. Indole-3-acetamide amidohydrolase, EC 3.5.1.4
   Indole-3-acetamide + H2O -> Indoleacetate + NH3  (c0sr)
   Genes: fig|6666666.1104745.peg.2684

4. rxn03366, EC 1.2.1.-
   5-(2'-Formylethyl)-4,6-dihydroxypicolinate + H2O + NADP <-> 5-(2'-Carboxyethyl)-4,6-dihydroxypicolinate + NADPH + 2 H+  (c0ra)
   Genes: fig|6666666.1104744.peg.2404

5. rxn03365, EC 1.2.1.-
   H2O + NAD + 5-(2'-Formylethyl)-4,6-dihydroxypicolinate <-> NADH + 2 H+ + 5-(2'-Carboxyethyl)-4,6-dihydroxypicolinate  (c0ra)
   Genes: fig|6666666.1104744.peg.2404